SRR9220462.asm1 (Gibbons-Lab/2021_microbiome_course_data): Transport of unknown mechanism
Organism: an organism or community that the file does not name
7 reactions.
The model file names no subsystems; reactions are grouped by the subsystem or pathway that their identifiers have in BiGG, VMH, KEGG or MetaCyc, so a group may be only a fragment of its pathway.

reaction | equation | compartment | EC | gene rule | PMID
ADtr: Acetamide transport, extracellular | Acetamide [extracellular space] -> Acetamide [cytosol] | several | - | - | -
BTNTe: Release of biotin across the basolatral membrane | Biotin [cytosol] <-> Biotin [extracellular space] | several | - | - | -
D23APt | 2,3-diaminopropionate [extracellular space] -> 2,3-diaminopropionate [cytosol] | several | - | - | -
DHPt | 4,5-dihydroxy-2,3-pentanedione [cytosol] -> 4,5-dihydroxy-2,3-pentanedione [extracellular space] | several | - | - | -
HAMt | Hydroxylamine [extracellular space] -> Hydroxylamine [cytosol] | several | - | - | -
IBTOLt | Isobutanol [cytosol] -> Isobutanol [extracellular space] | several | - | - | -
THMtrbc: Thiamine transprot (passive - red blood cell) | Thiamin [extracellular space] <-> Thiamin [cytosol] | several | - | - | -